One subsystem of lane122s000530_shovill (franciscozorrilla/soil_auxo), a genome-scale metabolic model of an organism or community that the file does not name: 37 reactions and 23 genes.
The model file names no subsystems; reactions are grouped by the subsystem or pathway that their identifiers have in BiGG, VMH, KEGG or MetaCyc, so a group may be only a fragment of its pathway.

- Calcium [cytosol] + Sodium [periplasm] <-> Calcium [periplasm] + Sodium [cytosol]. Calcium / sodium antiporter (1:1), no gene assigned. Rhea 29255, 29256; MetaNetX MNXR96460.
- 2 Chloride [cytosol] + H+ [periplasm] -> 2 Chloride [periplasm] + H+ [cytosol]. Chloride transport out via proton antiport (2:1) (periplasm), no gene assigned. Rhea 29567, 29568; MetaNetX MNXR96796.
- 4 Cu+ + 4 H+ + O2 -> 4 Copper + 2 H2O in the periplasm. Cuprous Oxidase (Cu+1) (EC 1.16.3), encoded by contig00034_1. Rhea 30083, 30084; MetaNetX MNXR96948.
- Copper [periplasm] -> Copper [cytosol]. Copper transport in via permease (no H+), encoded by contig00009_109. Rhea 28703, 28704; MetaNetX MNXR96951.
- Reduced FMN + Isethionic acid + O2 -> FMN C17H19N4O9P + Glycolaldehyde + H2O + H+ + Sulfite in the cytosol. FMNH2-dependent monooxygenase (EC 1.14.14.5), encoded by contig00023_12. Rhea 29715, 29716; MetaNetX MNXR99485.
- Reduced FMN + Methanesulfonate + O2 -> Formaldehyde + FMN C17H19N4O9P + H2O + H+ + Sulfite in the cytosol. FMNH2-dependent monooxygenase (methanesulfonate) (EC 1.14.14.34, 1.14.14.5), encoded by contig00023_12. Rhea 29307, 29308; KEGG R10206; MetaNetX MNXR99487.
- Ethanesulfonate + Reduced FMN + O2 -> Acetaldehyde + FMN C17H19N4O9P + H2O + H+ + Sulfite in the cytosol. FMNH2-dependent monooxygenase (ethanesulfonate), encoded by contig00023_12. Rhea 29727, 29728; MetaNetX MNXR99489.
- Butanesulfonate + Reduced FMN + O2 -> Butanal + FMN C17H19N4O9P + H2O + H+ + Sulfite in the cytosol. FMNH2-dependent monooxygenase (butanesulfonate) (EC 1.14.14.5), encoded by contig00023_12. MetaNetX MNXR99491.
- Reduced FMN + O2 + Sulfoacetate -> FMN C17H19N4O9P + Glyoxylate + H2O + H+ + Sulfite in the cytosol. FMNH2-dependent monooxygenase (sulfoacetate), encoded by contig00023_12. Rhea 29311, 29312; MetaNetX MNXR99495.
- ATP [cytosol] + Fe2+ [periplasm] + H2O [cytosol] -> ADP [cytosol] + Fe2+ [cytosol] + H+ [cytosol] + Phosphate [cytosol]. Iron (II) transport via ABC system (periplasm), encoded by contig00003_163. MetaNetX MNXR99504.
- Fe2+ [periplasm] -> Fe2+ [cytosol]. Iron (+2) transport in via permease (no H+), encoded by contig00009_109. Rhea 28486, 28487; MetaNetX MNXR99505.
- 4 Fe2+ + 4 H+ + O2 -> 4 Iron (Fe3+) + 2 H2O in the periplasm. Ferroxidase (EC 1.16.3.1), encoded by contig00034_1. Rhea 11148, 11149; KEGG R00078; MetaNetX MNXR99561.
- Hydrogen sulfide + 2 O2 -> 2 H+ + Sulfate in the cytosol. Hydrogen sulfide oxidation, spontaneous (no gene). MetaNetX MNXR100493.
- ATP [cytosol] + H2O [cytosol] + Molybdate [periplasm] -> ADP [cytosol] + H+ [cytosol] + Molybdate [cytosol] + Phosphate [cytosol]. Molybdate transport via ABC system (periplasm) (EC 3.6.3.29), encoded by contig00005_137. Rhea 22020, 22021; MetaNetX MNXR101689.
- H+ [periplasm] + Sodium [cytosol] -> H+ [cytosol] + Sodium [periplasm]. Sodium transport out via proton antiport (cytoplasm to periplasm), encoded by contig00001_244 or contig00007_91. Rhea 29419, 29420; MetaNetX MNXR101803.
- Ammonium [periplasm] <-> Ammonium [cytosol]. Ammonia reversible transport (periplasm), spontaneous (no gene). Rhea 28747, 28748; MetaNetX MNXR101950.
- O2 [periplasm] <-> O2 [cytosol]. O2 transport via diffusion (periplasm), spontaneous (no gene). MetaNetX MNXR102090.
- ATP [cytosol] + H2O [cytosol] + Salmochelin-S4-Fe-III [periplasm] -> ADP [cytosol] + H+ [cytosol] + Phosphate [cytosol] + Salmochelin-S4-Fe-III [cytosol]. Salmochelin S4 Fe III transport via ABC system periplasm, encoded by contig00006_120. MetaNetX MNXR104256.
- FADH2 + 2 Salmochelin-S4-Fe-III -> FAD + 2 Fe2+ + 4 H+ + 2 Salmochelin-S4 in the cytosol. Salmochelin S4 Fe III reduction Fe III unloading, no gene assigned. MetaNetX MNXR104253.
- H+ [periplasm] + Salmochelin-S4 [periplasm] -> H+ [cytosol] + Salmochelin-S4 [extracellular space]. Salmochelin S4 transport secretion periplasm, no gene assigned. MetaNetX MNXR104261.
- ATP [cytosol] + H2O [cytosol] + Sulfate [periplasm] -> ADP [cytosol] + H+ [cytosol] + Phosphate [cytosol] + Sulfate [cytosol]. Sulfate transport via ABC system (periplasm) (EC 3.6.3.25), encoded by contig00005_137. Rhea 10192, 10193; MetaNetX MNXR104655.
- ATP [cytosol] + H2O [cytosol] + Thiosulfate [periplasm] -> ADP [cytosol] + H+ [cytosol] + Phosphate [cytosol] + Thiosulfate [cytosol]. Thiosulfate transport via ABC system (periplasm) (EC 3.6.3.25), encoded by contig00005_137. Rhea 29871, 29872; MetaNetX MNXR104964.
- Cadmium [cytosol] + H+ [periplasm] -> Cadmium [periplasm] + H+ [cytosol]. Cadmium (Cd+2) transport out via proton antiport (periplasm), encoded by contig00005_66. Rhea 28739, 28740; MetaNetX MNXR96497.
- Cadmium [periplasm] -> Cadmium [cytosol]. Cadmium (+2) transport in via permease (no H+), encoded by contig00009_109. Rhea 28707, 28708; MetaNetX MNXR96499.
- Co2+ [cytosol] + H+ [periplasm] -> Co2+ [periplasm] + H+ [cytosol]. Cobalt (Co+2) transport out via proton antiport (periplasm), encoded by contig00005_66. MetaNetX MNXR96820.
- Co2+ [periplasm] -> Co2+ [cytosol]. Cobalt transport in via permease (no H+), encoded by contig00009_109. Rhea 28578, 28579; MetaNetX MNXR96821.
- ATP [cytosol] + H2O [cytosol] + Potassium [periplasm] -> ADP [cytosol] + H+ [cytosol] + Potassium [cytosol] + Phosphate [cytosol]. Potassium ABC transporter (periplasm) (EC 3.6.3.10, 3.6.3.12), encoded by contig00001_34 or contig00001_36. Rhea 16777, 16778; MetaNetX MNXR100657.
- H+ [periplasm] + Potassium [cytosol] -> H+ [cytosol] + Potassium [periplasm]. Potassium transport out via proton antiport (periplasm), encoded by contig00001_244 or contig00007_91. Rhea 29467, 29468; MetaNetX MNXR100939.
- H+ [periplasm] + Potassium [periplasm] -> H+ [cytosol] + Potassium [cytosol]. Potassium transport in via proton symport (periplasm), encoded by contig00002_228. Rhea 28490, 28491; MetaNetX MNXR100951.
- H+ [periplasm] + Manganese [cytosol] -> H+ [cytosol] + Manganese [periplasm]. Manganese (Mn+2) transport out via proton antiport (periplasm), encoded by contig00005_66. MetaNetX MNXR101669.
- Manganese [periplasm] -> Manganese [cytosol]. Manganese transport in via permease (no H+), encoded by contig00009_109. Rhea 28699, 28700; MetaNetX MNXR101670.
- ATP [cytosol] + H2O [cytosol] + Manganese [periplasm] -> ADP [cytosol] + H+ [cytosol] + Manganese [cytosol] + Phosphate [cytosol]. Manganese Mn2 transport via ABC system periplasm (EC 3.6.3.35), encoded by contig00001_170 or contig00003_184. Rhea 17365, 17366; MetaNetX MNXR101680.
- H+ [periplasm] + Nickel [cytosol] -> H+ [cytosol] + Nickel [periplasm]. Nickle (Ni+2) transport out via proton antiport (periplasm), encoded by contig00005_66. MetaNetX MNXR101956.
- ATP [cytosol] + H2O [cytosol] + Nickel [periplasm] -> ADP [cytosol] + H+ [cytosol] + Nickel [cytosol] + Phosphate [cytosol]. Nickel transport via ABC system (uptake, periplasm) (EC 3.6.3.24), encoded by contig00005_173 or (contig00002_22 and contig00002_23) or (contig00002_21 and contig00002_22 and contig00002_25) or (contig00002_21 and contig00002_22 and contig00002_23 and contig00002_25). Rhea 15557, 15558; MetaNetX MNXR101959.
- H+ [periplasm] + Zinc [cytosol] -> H+ [cytosol] + Zinc [periplasm]. Zinc (Zn+2) transport out via proton antiport (periplasm), encoded by contig00005_66. Rhea 28839, 28840; MetaNetX MNXR105278.
- Zinc [periplasm] -> Zinc [cytosol]. Zinc transport in via permease (no H+), encoded by contig00009_109. Rhea 29351, 29352; MetaNetX MNXR105280.
- ATP [cytosol] + H2O [cytosol] + Zinc [periplasm] -> ADP [cytosol] + H+ [cytosol] + Phosphate [cytosol] + Zinc [cytosol]. Zinc (Zn+2) transport via ABC system (periplasm) (EC 3.6.3.5), encoded by contig00003_184 or contig00003_268 or contig00004_60 or contig00004_96 or contig00006_112. Rhea 29795, 29796; MetaNetX MNXR105281.

Genes: contig00005_66, contig00009_109, contig00034_1, contig00023_12, contig00003_163, contig00001_34, contig00001_36, contig00002_228, contig00001_244, contig00007_91, contig00001_170, contig00003_184, contig00005_137, contig00005_173, contig00002_22, contig00002_23, contig00002_21, contig00002_25, contig00006_120, contig00003_268, contig00004_60, contig00004_96, contig00006_112

Subsystem: Inorganic Ion Transport and Metabolism